Organism: Rattus norvegicus
Category: Metabolic
Propagated by homology from PW025215

Description
A triglyceride (TG, triacylglycerol, TAG, or triacylglyceride) is an ester derived from glycerol and three fatty acids. Triglycerides are the main constituents of body fat in humans and other animals, as well as vegetable fat. They are also present in the blood to enable the bidirectional transference of adipose fat and blood glucose from the liver, and are a major component of human skin oils. (Wikipedia) De novo biosynthesis of triglycerides is also known as the phosphatidic acid pathway, and it is mainly associated with the liver and adipose tissue. All membrane-localized enzymes are coloured dark green in the image. First, dihydroxyacetone phosphate (or glycerone phosphate) from glycolysis is used by the cytosolic enzyme glycerol-3-phosphate dehydrogenase [NAD(+)] to synthesize sn-glycerol 3-phosphate. Second, the mitochondrial outer membrane enzyme glycerol-3-phosphate acyltransferase esterifies an acyl-group to the sn-1 position of sn-glycerol 3-phosphate to form 1-acyl-sn-glycerol 3-phosphate (lysophosphatidic acid or LPA). The next three steps are localized to the endoplasmic reticulum membrane. The enzyme 1-acyl-sn-glycerol-3-phosphate acyltransferase converts LPA into phosphatidic acid (1,2-diacyl-sn-glycerol 3-phosphate) by esterifying an acyl-group to the sn-2 position of the glycerol backbone. Next, magnesium-dependent phosphatidate phosphatase catalyzes the conversion of phosphatidic acid into diacylglycerol. Last, the enzyme diacylglycerol O-acyltransferase synthesizes triacylglycerol from diacylglycerol and a fatty acyl-CoA.

Proteins
Glycerol-3-phosphate dehydrogenase [NAD(+)], cytoplasmic (Gpd1, Q5I0F4)

Metabolites
Coenzyme A; DG(18:2(9Z,12Z)/22:5(4Z,7Z,10Z,13Z,16Z)/0:0); Dihydroxyacetone phosphate; Glycerol 3-phosphate; Hydrogen Ion; Linoleoyl-CoA; LysoPA(18:2(9Z,12Z)/0:0); NAD; NADH; Osbondoyl-CoA; PA(18:2(9Z,12Z)/22:5(4Z,7Z,10Z,13Z,16Z)); Phosphate; TG(18:2(9Z,12Z)/22:5(4Z,7Z,10Z,13Z,16Z)/18:2(9Z,12Z)); Water

Reactions among these elements
1. Dihydroxyacetone phosphate + NADH => Glycerol 3-phosphate + NAD; catalyst: Glycerol-3-phosphate dehydrogenase [NAD(+)], cytoplasmic
2. Linoleoyl-CoA + Glycerol 3-phosphate => Coenzyme A + LysoPA(18:2(9Z,12Z)/0:0); catalyst: Glycerol-3-phosphate acyltransferase (Gpat2), glycerol-3-phosphate acyltransferase
3. LysoPA(18:2(9Z,12Z)/0:0) + Osbondoyl-CoA => Coenzyme A + PA(18:2(9Z,12Z)/22:5(4Z,7Z,10Z,13Z,16Z)); catalyst: 1-Acyl-sn-glycerol-3-phosphate acyltransferase
4. PA(18:2(9Z,12Z)/22:5(4Z,7Z,10Z,13Z,16Z)) + Water => DG(18:2(9Z,12Z)/22:5(4Z,7Z,10Z,13Z,16Z)/0:0) + Phosphate; catalyst: Phosphatidate phosphatase
5. DG(18:2(9Z,12Z)/22:5(4Z,7Z,10Z,13Z,16Z)/0:0) + Linoleoyl-CoA => TG(18:2(9Z,12Z)/22:5(4Z,7Z,10Z,13Z,16Z)/18:2(9Z,12Z)) + Coenzyme A; catalyst: Diacylglycerol O-acyltransferase

Pathway: De Novo Triacylglycerol Biosynthesis TG(18:2(9Z,12Z)/22:5(4Z,7Z,10Z,13Z,16Z)/18:2(9Z,12Z)) (PW174740)